# C5-Branched dibasic acid metabolism - Mycolicibacterium smegmatis INHR2
KEGG pathway msh00660
Organism: Mycolicibacterium smegmatis INHR2 (Prokaryotes > Bacteria > Actinomycetota > Mycolicibacterium)
Genes are placed on KEGG's reference pathway by orthology. The organism may not use every step.
Class: Metabolism > Carbohydrate metabolism

Isoleucine biosynthesis, pyruvate => 2-oxobutanoate (module M00535, partly present):
1. Pyruvate => (R)-2-Methylmalate. Reaction R07399. No gene is listed for this step.
2. (R)-2-Methylmalate <=> 2-Methylmaleate. (R)-2-Methylmalate <=> 2-Methylmaleate + H2O (R03896, EC 4.2.1.35). Catalysed by 3-isopropylmalate/(R)-2-methylmalate dehydratase large subunit: LI98_33875, LI98_11875, LI98_12475; 3-isopropylmalate/(R)-2-methylmalate dehydratase small subunit: LI98_33870, LI98_11880, LI98_12470.
3. 2-Methylmaleate <=> D-erythro-3-Methylmalate. 2-Methylmaleate + H2O <=> D-erythro-3-Methylmalate (R03898, EC 4.2.1.35). Catalysed by 3-isopropylmalate/(R)-2-methylmalate dehydratase large subunit: LI98_33875, LI98_11875, LI98_12475; 3-isopropylmalate/(R)-2-methylmalate dehydratase small subunit: LI98_33870, LI98_11880, LI98_12470.
4. D-erythro-3-Methylmalate <=> 2-Oxobutanoate. 2-Oxobutanoate + CO2 + NADH + H+ <=> D-erythro-3-Methylmalate + NAD+ (R00994, EC 1.1.1.85). Catalysed by 3-isopropylmalate dehydrogenase: LI98_16335, LI98_11835.

Further reactions:
Pyruvate => Parapyruvate. Parapyruvate <=> 2 Pyruvate (R00008, EC 4.1.3.17). Catalysed by 4-hydroxy-4-methyl-2-oxoglutarate aldolase: LI98_03505.
Pyruvate => (S)-2-Acetolactate. (S)-2-Acetolactate + CO2 <=> 2 Pyruvate (R00226, EC 2.2.1.6). Catalysed by acetolactate synthase I/II/III large subunit: LI98_22080, LI98_11800, LI98_07435, LI98_21555; acetolactate synthase I/III small subunit: LI98_11805.
Itaconate <=> Itaconyl-CoA. ATP + Itaconate + CoA <=> ADP + Orthophosphate + Itaconyl-CoA (R02404, EC 6.2.1.5). Catalysed by succinyl-CoA synthetase alpha subunit: LI98_27320; succinyl-CoA synthetase beta subunit: LI98_27325.
Itaconyl-CoA <=> Itaconate. Succinyl-CoA + Itaconate <=> Succinate + Itaconyl-CoA (R02407, EC 2.8.3.-). Catalysed by itaconate CoA-transferase: LI98_23920, LI98_09940, LI98_20095.
(S)-2-Methylmalate <=> (3S)-Citramalyl-CoA. Succinyl-CoA + (S)-2-Methylmalate <=> Succinate + (3S)-Citramalyl-CoA (R03154, EC 2.8.3.22). Catalysed by itaconate CoA-transferase: LI98_23920, LI98_09940, LI98_20095.
